One subsystem of AGORA2 Bacillus cereus G9241, a genome-scale metabolic model of Bacillus cereus G9241, version 2.01: 13 reactions and 24 genes.

reaction | equation | compartment | EC | gene rule | PMID
Acetyl-CoA:acetoacetyl-CoA transferase, reversible | Acetoacetyl-CoA + Acetate <=> Acetoacetate + Acetyl-CoA | cytosol | 2.8.3.8 | AQ16_RS01820 and AQ16_RS01815 | -
(R)-3-Hydroxybutanoate:NAD+ oxidoreductase | (R)-3-hydroxybutyrate + NAD+ <=> Acetoacetate + H+ + NADH | cytosol | 1.1.1.30 | AQ16_RS20610 or WP_002194063.1 | -
acetoin dehydrogenase complex | (R)-Acetoin + CoA + NAD+ <=> Acetaldehyde + Acetyl-CoA + H+ + NADH | cytosol | 2.3.1.190 | AQ16_RS26935 and AQ16_RS26930 and AQ16_RS26945 and AQ16_RS26940 | -
Acetyl-CoA:butyrate-CoA transferase, reversible | Acetate + Butanoyl-CoA <=> Acetyl-CoA + Butyrate | cytosol | 2.8.3.8 | AQ16_RS01815 and AQ16_RS01820 | -
Butyrate kinase, reversible | ATP + Butyrate <=> ADP + Butanoyl phosphate | cytosol | 2.7.2.7 | AQ16_RS19910 or WP_033691477.1 | -
acetolactate decarboxylase | (S)-2-Acetolactate + H+ => (R)-Acetoin + CO2 | cytosol | 4.1.1.5 | WP_001970214.1 or AQ16_RS08470 | -
R R butanediol dehydrogenase | R R 2 3 Butanediol + NAD+ <=> (R)-Acetoin + H+ + NADH | cytosol | 1.1.1.4 | AQ16_RS09590 | -
Glutaconyl-1-CoA carboxy-lyase | Glutaconoyl-CoA <=> crotonoyl-CoA(4-) + CO2 | cytosol | - | WP_001980021.1 | -
acyl-CoA dehydrogenase (butanoyl-CoA) | crotonoyl-CoA(4-) + H+ + NADH <=> Butanoyl-CoA + NAD+ | cytosol | 1.3.8.1 | AQ16_RS15355 or AQ16_RS13830 or AQ16_RS01570 or AQ16_RS13835 or AQ16_RS25340 | -
acyl-CoA dehydrogenase (butanoyl-CoA) | Butanoyl-CoA + FAD => crotonoyl-CoA(4-) + FADH2 | cytosol | - | AQ16_RS00735 | -
Hydroxymethylglutaryl-CoA lyase | Hydroxymethylglutaryl-CoA => Acetoacetate + Acetyl-CoA | cytosol | 4.1.3.4 | WP_001980423.1 or AQ16_RS00720 | -
acetoacetyl-CoA reductase reversible | Acetoacetyl-CoA + H+ + NADPH => (S)-3-hydroxybutanoyl-CoA(4-) + NADP+ | cytosol | - | (WP_002194873.1 or AQ16_RS13825) or (WP_002194873.1 or AQ16_RS13825) | -
(S,S)-Butane-2,3-diol:NAD+ oxidoreductase | (S,S)-2,3-Butanediol + NAD+ <=> (S)-Acetoin + H+ + NADH | cytosol | 1.1.1.76 | AQ16_RS09590 | -

Genes: AQ16_RS01820, AQ16_RS01815, WP_001970214.1, AQ16_RS08470, AQ16_RS15355, AQ16_RS13830, AQ16_RS01570, AQ16_RS13835, AQ16_RS25340, AQ16_RS00735, AQ16_RS26935, AQ16_RS26930, AQ16_RS26945, AQ16_RS26940, AQ16_RS20610, WP_002194063.1, AQ16_RS09590, AQ16_RS19910, WP_033691477.1, WP_001980021.1, WP_001980423.1, AQ16_RS00720, WP_002194873.1, AQ16_RS13825

Subsystem: Butanoate metabolism